One subsystem of 725.21 (emmamglass/Bacterial_Pathogens_GENRE_Database), a genome-scale metabolic model of Haemophilus influenzae biotype aegyptius: 4 reactions and 3 genes.
The model file names no subsystems; reactions are grouped by the subsystem or pathway that their identifiers have in BiGG, VMH, KEGG or MetaCyc, so a group may be only a fragment of its pathway.
Identifiers like tas:TASI_0945 are KEGG genes, often of other species, which seem to stand in for this genome's matching genes.

reaction | equation | compartment | EC | gene rule | PMID
rxn07804 | Trinitrotoluene + 2 NADPH + 2 H+ ⇌ 4-Hydroxylamino-2,6-dinitrotoluene + H2O + 2 NADP | cytosol | 1.-.-.- | tas:TASI_0945 | -
rxn07807 | 2 NADH + 2 H+ + Trinitrotoluene ⇌ H2O + 2 NAD + 4-Hydroxylamino-2,6-dinitrotoluene | cytosol | 1.-.-.- | tas:TASI_0945 | -
rxn07832 | 2 NADH + 2 H+ + Trinitrotoluene ⇌ 2-Hydroxylamino-4,6-dinitrotoluene + H2O + 2 NAD | cytosol | 1.-.-.- | tas:TASI_0945 | -
rxn07824 | 2,4-Diamino-6-nitrotoluene ⇌ 2,4-Diamino-6-hydroxylaminotoluene | cytosol | 1.12.99.6, 1.2.7.1, 1.2.99.2 | mpz:Marpi_1565 or carg:RSJ17_19510 | -

Subsystem: Nitrotoluene degradation